Pathway: Thiamine metabolism - Escherichia coli O6:K2:H1 CFT073 (UPEC)
KEGG pathway ecc00730
Organism: Escherichia coli O6:K2:H1 CFT073 (UPEC) (Prokaryotes > Bacteria > Enterobacteria > Escherichia)
The steps and any description are KEGG's general ones. This genome's genes are matched to them by orthology.
Class: Metabolism > Metabolism of cofactors and vitamins

## Thiamine biosynthesis, prokaryotes, AIR (+ DXP/tyrosine) => TMP/TPP (module M00127, complete in this genome)
1. Sulfur-carrier protein => Adenylyl-[sulfur-carrier protein]. Sulfur-carrier protein + ATP <=> Adenylyl-[sulfur-carrier protein] + Diphosphate (R07459, EC 2.7.7.73). Catalysed by sulfur carrier protein ThiS adenylyltransferase: thiF (c4949).
2. Adenylyl-[sulfur-carrier protein] => Thiocarboxy-[sulfur-carrier protein]. [Enzyme]-S-sulfanylcysteine + Adenylyl-[sulfur-carrier protein] + Reduced acceptor <=> AMP + Thiocarboxy-[sulfur-carrier protein] + [Enzyme]-cysteine + Acceptor (R07461, EC 2.8.1.4). Catalysed by tRNA uracil 4-sulfurtransferase: yajK (c0534).
3. New starting compound: L-Tyrosine => Iminoglycine. L-Tyrosine + S-Adenosyl-L-methionine + Reduced acceptor <=> Iminoglycine + 4-Cresol + 5'-Deoxyadenosine + L-Methionine + Acceptor (R10246, EC 4.1.99.19). Catalysed by 2-iminoacetate synthase: thiH (c4946).
4. 1-Deoxy-D-xylulose 5-phosphate + Iminoglycine + Thiocarboxy-[sulfur-carrier protein] => 2-[(2R,5Z)-2-Carboxy-4-methylthiazol-5(2H)-ylidene]ethyl phosphate. 1-Deoxy-D-xylulose 5-phosphate + Iminoglycine + Thiocarboxy-[sulfur-carrier protein] <=> 2-[(2R,5Z)-2-Carboxy-4-methylthiazol-5(2H)-ylidene]ethyl phosphate + Sulfur-carrier protein + 2 H2O (R10247, EC 2.8.1.10). Catalysed by thiazole synthase: thiG (c4947).
5. 2-[(2R,5Z)-2-Carboxy-4-methylthiazol-5(2H)-ylidene]ethyl phosphate => 2-(2-Carboxy-4-methylthiazol-5-yl)ethyl phosphate. Reaction R09977. No gene is listed for this step.
6. New starting compound: Aminoimidazole ribotide => 4-Amino-2-methyl-5-(phosphooxymethyl)pyrimidine. Aminoimidazole ribotide + S-Adenosyl-L-methionine <=> 4-Amino-2-methyl-5-(phosphooxymethyl)pyrimidine + 5'-Deoxyadenosine + L-Methionine + Formate + CO (R03472, EC 4.1.99.17). Catalysed by phosphomethylpyrimidine synthase: thiC (c4951).
7. 4-Amino-2-methyl-5-(phosphooxymethyl)pyrimidine => 4-Amino-5-hydroxymethyl-2-methylpyrimidine diphosphate. ATP + 4-Amino-2-methyl-5-(phosphooxymethyl)pyrimidine <=> ADP + 4-Amino-5-hydroxymethyl-2-methylpyrimidine diphosphate (R04509, EC 2.7.4.7). Catalysed by hydroxymethylpyrimidine/phosphomethylpyrimidine kinase: thiD (c2630).
8. 4-Amino-5-hydroxymethyl-2-methylpyrimidine diphosphate + 2-(2-Carboxy-4-methylthiazol-5-yl)ethyl phosphate => Thiamin monophosphate. 4-Amino-5-hydroxymethyl-2-methylpyrimidine diphosphate + 2-(2-Carboxy-4-methylthiazol-5-yl)ethyl phosphate <=> Thiamin monophosphate + Diphosphate + CO2 (R10712, EC 2.5.1.3). Catalysed by thiamine-phosphate pyrophosphorylase: thiE (c4950).
9. Thiamin monophosphate => Thiamin diphosphate. ATP + Thiamin monophosphate <=> ADP + Thiamin diphosphate (R00617, EC 2.7.4.16). Catalysed by thiamine-monophosphate kinase: thiL (c0528).

## Thiamine salvage pathway, HMP/HET => TMP (module M00899, complete in this genome)
1. 5-(2-Hydroxyethyl)-4-methylthiazole => 4-Methyl-5-(2-phosphooxyethyl)thiazole. ATP + 5-(2-Hydroxyethyl)-4-methylthiazole <=> ADP + 4-Methyl-5-(2-phosphooxyethyl)thiazole (R04448, EC 2.7.1.50). Catalysed by hydroxyethylthiazole kinase: thiM (c2631).
2. New starting compound: 4-Amino-5-hydroxymethyl-2-methylpyrimidine => 4-Amino-2-methyl-5-(phosphooxymethyl)pyrimidine. ATP + 4-Amino-5-hydroxymethyl-2-methylpyrimidine <=> ADP + 4-Amino-2-methyl-5-(phosphooxymethyl)pyrimidine (R03471, EC 2.7.1.49). Catalysed by hydroxymethylpyrimidine/phosphomethylpyrimidine kinase: thiD.
3. 4-Amino-2-methyl-5-(phosphooxymethyl)pyrimidine => 4-Amino-5-hydroxymethyl-2-methylpyrimidine diphosphate. Reaction R04509 (thiD), as in step 7 of module M00127.
4. 4-Amino-5-hydroxymethyl-2-methylpyrimidine diphosphate + 4-Methyl-5-(2-phosphooxyethyl)thiazole => Thiamin monophosphate. 4-Amino-5-hydroxymethyl-2-methylpyrimidine diphosphate + 4-Methyl-5-(2-phosphooxyethyl)thiazole <=> Diphosphate + Thiamin monophosphate (R03223, EC 2.5.1.3). Catalysed by thiamine-phosphate pyrophosphorylase: thiE.

## Further reactions
* Thiamin monophosphate => Thiamine. Thiamin monophosphate + H2O <=> Thiamine + Orthophosphate (R02135, EC 3.1.3.1, 3.1.3.100). Catalysed by alkaline phosphatase: phoA (c0490); ribosome biogenesis GTPase / thiamine phosphate phosphatase: yjeQ (c5248).
* Thiamin diphosphate => Thiamin monophosphate. Thiamin diphosphate + H2O <=> Thiamin monophosphate + Orthophosphate (R00615, EC 3.6.1.-). Catalysed by ribosome biogenesis GTPase / thiamine phosphate phosphatase: yjeQ.
* Thiamin diphosphate => Thiamin triphosphate. Thiamin diphosphate + ADP <=> Thiamin triphosphate + AMP (R11319, EC 2.7.4.3). Catalysed by adenylate kinase: adk (c0594).
* Thiamine => Thiamin monophosphate. ATP + Thiamine <=> ADP + Thiamin monophosphate (R02134, EC 2.7.1.89). Catalysed by thiamine kinase: ycfN (c1379).
* D-Glyceraldehyde 3-phosphate + Pyruvate => 1-Deoxy-D-xylulose 5-phosphate. Pyruvate + D-Glyceraldehyde 3-phosphate <=> 1-Deoxy-D-xylulose 5-phosphate + CO2 (R05636, EC 2.2.1.7). Catalysed by 1-deoxy-D-xylulose-5-phosphate synthase: dxs (c0531).
* [Enzyme]-cysteine + L-Cysteine => [Enzyme]-S-sulfanylcysteine. [Enzyme]-cysteine + L-Cysteine <=> [Enzyme]-S-sulfanylcysteine + L-Alanine (R07460, EC 2.8.1.7). Catalysed by cysteine desulfurase: yfhO (c3056).

## Modules complete in this genome
* Thiamine biosynthesis, prokaryotes, AIR (+ DXP/tyrosine) => TMP/TPP (M00127)
* Thiamine salvage pathway, HMP/HET => TMP (M00899)
